Sulfur metabolism in Bacillus cereus VD140
Subsystem of AGORA2 Bacillus cereus VD140, a genome-scale metabolic model of Bacillus cereus VD140, version 2.01. It holds 12 reactions and 28 genes.

- S-Alkyl-L-cysteine S-oxide <-> 2-aminoacrylic acid + Alkyl sulfenate in the cytosol. S-Alkyl-L-cysteine S-oxide alkyl-sulfenate-lyase, encoded by IIY_RS21465 or WP_000122301.1 or WP_001175818.1 or IIY_RS24775 or WP_001201908.1.
- Menaquinol 8 + Phosphoadenosine phosphosulfate -> 2 H+ + Menaquinone 8 + adenosine 3,5-bismonophosphate(4-) + Sulfite in the cytosol. Adenosine phosphosulfate reductase (Menaquinol) (EC 1.8.4.8), encoded by 1053235.3.1416_12.peg.
- 3 Oxidized ferredoxin + 3 H2O + Hydrogen sulfide <-> 3 Reduced ferredoxin + 2 H+ + Sulfite in the cytosol. Sulfite reductase (ferredoxin) (EC 1.8.7.1), encoded by IIY_RS05925.
- 5 H+ + 3 NADPH + Sulfite -> 3 H2O + Hydrogen sulfide + 3 NADP+ in the cytosol. sulfite reductase (NADPH2) (EC 1.8.1.2), encoded by 1053235.3.5079_15.peg.
- 2 Reduced glutathione + thiosulfate(2-) <-> Oxidized glutathione + Hydrogen sulfide + Sulfite in the cytosol. Thiosulfate thiol sulfurtransferase, encoded by WP_000973758.1 or WP_001020769.1 or IIY_RS22335 or IIY_RS22165.
- 2 Aryl thiol + Hydroperoxide <-> H2O + alcohol + Oxidized thiol-containing reductant (R-S-S-R) in the cytosol. thiol-containing-reductant:hydroperoxide oxidoreductase, encoded by WP_000924420.1 or WP_000633710.1.
- Acetoacetate + Coenzyme M + NADP+ <-> CO2 + NADPH + 2-(2-Oxopropylthio)ethanesulfonate in the cytosol. 2-mercaptoethanesulfonate,acetoacetate:NADP+ oxidoreductase, encoded by WP_001288079.1.
- H2O + S-Methyl-3-phospho-1-thio-D-glycerate <-> H+ + S-Methyl-1-thio-D-glycerate + phosphate in the cytosol. S-Methyl-3-phospho-1-thio-D-glycerate phosphohydrolase, encoded by WP_000278478.1 or IIY_RS09415 or WP_033694025.1 or IIY_RS14790.
- phosphate + Sulfoacetaldehyde -> Acetyl phosphate + H+ + Sulfite in the cytosol. Sulfoacetaldehyde acetyltransferase (EC 2.3.3.15), encoded by IIY_RS09970.
- Reduced FMN + O2 + Taurine -> Aminoacetaldehyde + FMN + H2O + H+ + Sulfite in the cytosol. FMN-dependent monooxygenase taurine, encoded by WP_000422261.1 or IIY_RS14420.
- H2O + Phosphoadenosine phosphosulfate + Reduced thioredoxin -> AMP + 2 H+ + phosphate + Sulfite + Oxidized thioredoxin in the cytosol. AMP,sulfite:thioredoxin-disulfide oxidoreductase(adenosine-5-phosphosulfate-forming) (EC 1.8.4.10), encoded by IIY_RS05910 and IIY_RS05910.
- H+ + NADPH + Oxidized thioredoxin <-> NADP+ + Reduced thioredoxin in the cytosol. Thioredoxin reductase (EC 1.8.1.9), encoded by IIY_RS10890 or IIY_RS24900 or IIY_RS06275 or IIY_RS00440 or IIY_RS25900.